Porphyrin and chlorophyll metabolism in Lactiplantibacillus paraplantarum DSM 10667
Subsystem of Lactobacillus paraplantarum DSM 10667 (Tjmoutinho/Lactobacillus), a genome-scale metabolic model of Lactiplantibacillus paraplantarum DSM 10667. It holds 16 reactions and 3 genes.
The model file names no subsystems; reactions are grouped by the subsystem or pathway that their identifiers have in BiGG, VMH, KEGG or MetaCyc, so a group may be only a fragment of its pathway.

1. L-Glutamate:tRNA(Glu) ligase (AMP-forming) (rxn06937_c), EC 6.1.1.17, 6.1.1.24
   ATP + L-Glutamate + tRNA-Glu → PPi + AMP + H+ + L-Glutamyl-tRNA-Glu  (cytosol)
   Genes: 1423789_._3_._peg_._2747

2. precorrin-8X methylmutase (rxn04052_c), EC 5.4.1.2, 5.4.99.60
   2 H+ + Cobalt-precorrin 8 ⇌ Cobyrinate  (cytosol)
   Genes: 1423789_._3_._peg_._2668

3. Precorrin 8X 11,12-methylmutase (rxn03512_c), EC 5.4.1.2, 5.4.99.61
   3 H+ + Precorrin 8 ⇌ Hydrogenobyrinate  (cytosol)
   Genes: 1423789_._3_._peg_._2668

4. protoheme ferro-lyase (protoporphyrin-forming) (rxn00224_c), EC 4.99.1.1
   Protoporphyrin + Fe2+ ⇌ Heme + 2 H+  (cytosol)
   Genes: 1423789_._3_._peg_._3069

5. ATP:cobinamide Cobeta-adenosyltransferase (rxn05029_c), EC 2.5.1.17
   ATP + H+ + Cobinamide → Triphosphate + Adenosyl cobinamide  (cytosol)

6. Adenosyl cobinamide kinase (rxn03536_c), EC 2.7.1.156
   ATP + Adenosyl cobinamide → ADP + H+ + Adenosyl cobinamide phosphate  (cytosol)

7. Adenosyl cobinamide phosphate guanyltransferase (rxn03537_c), EC 2.7.7.62
   GTP + Adenosyl cobinamide phosphate → PPi + H+ + Adenosylcobinamide-GDP  (cytosol)

8. Adenosylcobalamin 5'-phosphate synthase (rxn03538_c), EC 2.7.8.26
   alpha-Ribazole + Adenosylcobinamide-GDP → H+ + GMP + Calomide  (cytosol)

9. Protoporphyrinogen-IX:oxygen oxidoreductase (rxn02304_c), EC 1.3.3.4
   6 H2O + 2 Protoporphyrin → 3 O2 + 2 ProtoporphyrinogenIX  (cytosol)

10. Coproporphyrinogen:oxygen oxidoreductase(decarboxylating) (rxn02303_c), EC 1.3.3.3
   2 H2O + 2 CO2 + ProtoporphyrinogenIX → O2 + 2 H+ + CoproporphyrinogenIII  (cytosol)

11. Uroporphyrinogen-III carboxy-lyase (rxn02288_c), EC 4.1.1.37
   4 CO2 + CoproporphyrinogenIII → 4 H+ + UroporphyrinogenIII  (cytosol)

12. S-Adenosyl-L-methionine:uroporphyrin-III C-methyltransferase (rxn02287_c), EC 2.1.1.107
   2 S-Adenosyl-L-methionine + UroporphyrinogenIII → 2 S-Adenosyl-homocysteine + H+ + Precorrin 2  (cytosol)

13. S-Adenosyl-L-methionine:uroporphyrin-III C-methyltransferase (rxn02774_c), EC 1.3.1.76
   NAD + Precorrin 2 → NADH + 2 H+ + Sirohydrochlorin  (cytosol)

14. S-Adenosyl-L-methionine:uroporphyrin-III C-methyltransferase (rxn02056_c), EC 4.99.1.4
   Sirohydrochlorin + Fe2+ → 2 H+ + Siroheme  (cytosol)

15. Nicotinate-nucleotide:dimethylbenzimidazole phospho-D-ribosyltransferase (rxn02897_c), EC 2.4.2.21
   Nicotinate ribonucleotide + Dimethylbenzimidazole → H+ + Niacin + alpha-Ribazole 5'-phosphate  (cytosol)

16. alpha-ribazole 5-phosphate phosphatase (rxn03150_c), EC 3.1.3.73
   H2O + alpha-Ribazole 5'-phosphate → Phosphate + alpha-Ribazole  (cytosol)

Genes: 1423789_._3_._peg_._2747, 1423789_._3_._peg_._2668, 1423789_._3_._peg_._3069